One subsystem of SRR9205694.asm1 (Gibbons-Lab/2021_microbiome_course_data), a genome-scale metabolic model of an organism or community that the file does not name: 73 reactions and 3 genes.
The model file names no subsystems; reactions are grouped by the subsystem or pathway that their identifiers have in BiGG, VMH, KEGG or MetaCyc, so a group may be only a fragment of its pathway.

1. 3 Hydroxyacyl ACPCoA Transacylase
   (R)-3-Hydroxyoctanoyl-[acyl-carrier protein] + CoA <=> Acyl carrier protein + (R)-Hydroxyoctanoyl-CoA  (cytosol)
   MetaNetX MNXR94875

2. 3 hydroxyacyl Coa dehydratase   3R  3 hydroxyoctanoyl CoA
   (R)-Hydroxyoctanoyl-CoA <=> H2O + Trans-Oct-2-enoyl-CoA  (cytosol)

3. R hydroxy acyl CoA thioesterase  C80
   (R)-Hydroxyoctanoyl-CoA + H2O => 3 hydroxyoctanoic acid + CoA + H+  (cytosol)

4. R 3 Hydroxyacid Acyl CoA Synthetase  C80
   3 hydroxyoctanoic acid + ATP + CoA => (R)-Hydroxyoctanoyl-CoA + AMP + Diphosphate  (cytosol)
   Genes: k141_44_73 or k141_49_59

5. 3R  3 Hydroxyacyl CoANADP oxidoreductase, EC 1.1.1.36
   3-Oxooctanoyl-CoA + H+ + NADPH <=> (R)-Hydroxyoctanoyl-CoA + NADP+  (cytosol)
   Genes: k141_64_67
   MetaNetX MNXR104024

6. R 3 Hydroxyacid Acyl CoA Synthetase  C40
   ATP + (R)-3-Hydroxybutanoate + CoA => (R)-3-Hydroxybutyryl-CoA + AMP + Diphosphate  (cytosol)
   Genes: k141_44_73 or k141_49_59

7. 3R  3 Hydroxyacyl CoANADP oxidoreductase, EC 1.1.1.36
   3-Oxodecanoyl-CoA + H+ + NADPH <=> (R)-Hydroxydecanoyl-CoA + NADP+  (cytosol)
   Genes: k141_64_67
   MetaNetX MNXR104020

8. R hydroxy acyl CoA thioesterase  C100
   (R)-Hydroxydecanoyl-CoA + H2O => 3 hydroxydecanoic acid + CoA + H+  (cytosol)

9. R 3 Hydroxyacid Acyl CoA Synthetase  C100
   3 hydroxydecanoic acid + ATP + CoA => (R)-Hydroxydecanoyl-CoA + AMP + Diphosphate  (cytosol)
   Genes: k141_44_73 or k141_49_59

10. R  Hydroxyacyl CoANADP oxidoreductase
   3-Oxododecanoyl-CoA + H+ + NADPH <=> (R)-3-Hydroxydodecanoyl-CoA + NADP+  (cytosol)
   Genes: k141_64_67
   Rhea 45848, 45849; MetaNetX MNXR104021

11. R hydroxy acyl CoA thioesterase  C120
   (R)-3-Hydroxydodecanoyl-CoA + H2O => 3 Hydroxydodecanoic acid + CoA + H+  (cytosol)

12. R 3 Hydroxyacid Acyl CoA Synthetase  C120
   3 Hydroxydodecanoic acid + ATP + CoA => (R)-3-Hydroxydodecanoyl-CoA + AMP + Diphosphate  (cytosol)
   Genes: k141_44_73 or k141_49_59

13. R  Hydroxyacyl CoANADP oxidoreductase
   3 oxo 5Z dodedecenyl CoA + H+ + NADPH <=> (R)-Hydroxydodecanoyl-5-en-CoA + NADP+  (cytosol)
   Genes: k141_64_67

14. R hydroxy acyl CoA thioesterase  C121
   (R)-Hydroxydodecanoyl-5-en-CoA + H2O => 3 Hydroxydodecanoic 5 en acid + CoA + H+  (cytosol)

15. R 3 Hydroxyacid Acyl CoA Synthetase  C121
   3 Hydroxydodecanoic 5 en acid + ATP + CoA => (R)-Hydroxydodecanoyl-5-en-CoA + AMP + Diphosphate  (cytosol)
   Genes: k141_44_73 or k141_49_59

16. R  Hydroxyacyl CoANADP oxidoreductase
   3 oxo 6Z dodedecenyl CoA + H+ + NADPH <=> 3 hydroxy 6Z dodedecenyl CoA + NADP+  (cytosol)
   Genes: k141_64_67

17. R hydroxy acyl CoA thioesterase  C121d6
   3 hydroxy 6Z dodedecenyl CoA + H2O => 3 Hydroxydodecanoic 6 en acid + CoA + H+  (cytosol)

18. R 3 Hydroxyacid Acyl CoA Synthetase  C121d6
   3 Hydroxydodecanoic 6 en acid + ATP + CoA => 3 hydroxy 6Z dodedecenyl CoA + AMP + Diphosphate  (cytosol)
   Genes: k141_44_73 or k141_49_59

19. 3R  3 Hydroxyacyl CoANADP oxidoreductase, EC 1.1.1.36
   3-Oxotetradecanoyl-CoA + H+ + NADPH <=> (R)-3-hydroxytetradecanoyl-coa + NADP+  (cytosol)
   Genes: k141_64_67
   MetaNetX MNXR104022

20. R hydroxy acyl CoA thioesterase  C140
   (R)-3-hydroxytetradecanoyl-coa + H2O => 3 Hydroxytetradecanoic acid + CoA + H+  (cytosol)

21. R 3 Hydroxyacid Acyl CoA Synthetase  C140
   3 Hydroxytetradecanoic acid + ATP + CoA => (R)-3-hydroxytetradecanoyl-coa + AMP + Diphosphate  (cytosol)
   Genes: k141_44_73 or k141_49_59

22. R  Hydroxyacyl CoANADP oxidoreductase
   3 oxo 5Z tetradecenyl CoA + H+ + NADPH <=> 3 hydroxy 5Z tetradecenyl CoA + NADP+  (cytosol)
   Genes: k141_64_67

23. R hydroxy acyl CoA thioesterase  C141
   3 hydroxy 5Z tetradecenyl CoA + H2O => 3 hydroxy 5Z tetradecenic acid + CoA + H+  (cytosol)

24. R 3 Hydroxyacid Acyl CoA Synthetase  C141
   3 hydroxy 5Z tetradecenic acid + ATP + CoA => 3 hydroxy 5Z tetradecenyl CoA + AMP + Diphosphate  (cytosol)
   Genes: k141_44_73 or k141_49_59

25. R  Hydroxyacyl CoANADP oxidoreductase
   3 oxo 7Z tetradecenyl CoA + H+ + NADPH <=> (R)-3-hydroxy-cis-myristol-7-eoyl-CoA + NADP+  (cytosol)
   Genes: k141_64_67

26. R hydroxy acyl CoA thioesterase  C141
   (R)-3-hydroxy-cis-myristol-7-eoyl-CoA + H2O => 3 hydroxy cis myristol 7 en + CoA + H+  (cytosol)

27. R 3 Hydroxyacid Acyl CoA Synthetase  C141
   3 hydroxy cis myristol 7 en + ATP + CoA => (R)-3-hydroxy-cis-myristol-7-eoyl-CoA + AMP + Diphosphate  (cytosol)
   Genes: k141_44_73 or k141_49_59

28. R  Hydroxyacyl CoANADP oxidoreductase
   3 oxo 5Z 8Z tetradec dienyl CoA + H+ + NADPH <=> 3 hydroxy 5Z 8Z tetradecedienyl CoA + NADP+  (cytosol)
   Genes: k141_64_67

29. R hydroxy acyl CoA thioesterase  C142
   3 hydroxy 5Z 8Z tetradecedienyl CoA + H2O => 3 hydroxy 5Z 8Z tetradecedienic acid + CoA + H+  (cytosol)

30. R 3 Hydroxyacid Acyl CoA Synthetase  C142
   3 hydroxy 5Z 8Z tetradecedienic acid + ATP + CoA => 3 hydroxy 5Z 8Z tetradecedienyl CoA + AMP + Diphosphate  (cytosol)
   Genes: k141_44_73 or k141_49_59

31. 3R  3 Hydroxyacyl CoANADP oxidoreductase, EC 1.1.1.36
   3-Oxohexanoyl-CoA + H+ + NADPH <=> (R)-Hydroxyhexanoyl-CoA + NADP+  (cytosol)
   Genes: k141_64_67
   MetaNetX MNXR104023

32. 3 hydroxyacyl Coa dehydratase   3R  3 hydroxyhexanoyl CoA
   (R)-Hydroxyhexanoyl-CoA <=> H2O + Trans-Hex-2-enoyl-CoA  (cytosol)

33. R hydroxy acyl CoA thioesterase  C60
   (R)-Hydroxyhexanoyl-CoA + H2O => 3 hydroxyhexanoic acid + CoA + H+  (cytosol)

34. R 3 Hydroxyacid Acyl CoA Synthetase  C60
   3 hydroxyhexanoic acid + ATP + CoA => (R)-Hydroxyhexanoyl-CoA + AMP + Diphosphate  (cytosol)
   Genes: k141_44_73 or k141_49_59

35. 3R  3 Hydroxyacyl CoANADP oxidoreductase
   3 oxoheptanoyl CoA + H+ + NADPH <=> 3 Hydroxyheptanoyl CoA + NADP+  (cytosol)
   Genes: k141_64_67

36. R hydroxy acyl CoA thioesterase  C70
   3 Hydroxyheptanoyl CoA + H2O => 3 hydroxyheptanoic acid + CoA + H+  (cytosol)

37. R 3 Hydroxyacid Acyl CoA Synthetase  C70
   3 hydroxyheptanoic acid + ATP + CoA => 3 Hydroxyheptanoyl CoA + AMP + Diphosphate  (cytosol)
   Genes: k141_44_73 or k141_49_59

38. 3R  3 Hydroxyacyl CoANADP oxidoreductase
   3 Oxononanoyl CoA + H+ + NADPH <=> 3 Hydroxynonanoyl CoA + NADP+  (cytosol)
   Genes: k141_64_67

39. R hydroxy acyl CoA thioesterase  C90
   3 Hydroxynonanoyl CoA + H2O => 3 hydroxynonanoic acid + CoA + H+  (cytosol)

40. R 3 Hydroxyacid Acyl CoA Synthetase  C90
   3 hydroxynonanoic acid + ATP + CoA => 3 Hydroxynonanoyl CoA + AMP + Diphosphate  (cytosol)
   Genes: k141_44_73 or k141_49_59

41. R  Hydroxyacyl CoANADP oxidoreductase
   3 Oxophenyldecanoyl CoA + H+ + NADPH <=> 3 Hydroxyphenyldecanoyl CoA + NADP+  (cytosol)
   Genes: k141_64_67

42. R hydroxy phenyl acyl CoA thioesterase  Phenyl C100
   3 Hydroxyphenyldecanoyl CoA + H2O => 3 Hydroxy 10 phenyldecanoic acid + CoA + H+  (cytosol)

43. R 3 Hydroxyacid Acyl CoA Synthetase  Phenyl C100
   3 Hydroxy 10 phenyldecanoic acid + ATP + CoA => 3 Hydroxyphenyldecanoyl CoA + AMP + Diphosphate  (cytosol)
   Genes: k141_44_73

44. R  Hydroxyacyl CoANADP oxidoreductase
   3 Oxophenylbutanoyl CoA + H+ + NADPH <=> 3 Hydroxyphenylbutanoyl CoA + NADP+  (cytosol)
   Genes: k141_64_67

45. R hydroxy phenyl acyl CoA thioesterase  Phenyl C40
   3 Hydroxyphenylbutanoyl CoA + H2O => 3 Hydroxyphenylbutanoic acid + CoA + H+  (cytosol)

46. R 3 Hydroxyacid Acyl CoA Synthetase  Phenyl C40
   3 Hydroxyphenylbutanoic acid + ATP + CoA => 3 Hydroxyphenylbutanoyl CoA + AMP + Diphosphate  (cytosol)
   Genes: k141_44_73

47. R  Hydroxyacyl CoANADP oxidoreductase
   3 Oxophenylpentanoyl CoA + H+ + NADPH <=> 3 Hydroxyphenylpentanoyl CoA + NADP+  (cytosol)
   Genes: k141_64_67

48. R hydroxy phenyl acyl CoA thioesterase  Phenyl C50
   3 Hydroxyphenylpentanoyl CoA + H2O => 3 Hydroxy 5 phenylpentanoic acic + CoA + H+  (cytosol)

49. R 3 Hydroxyacid Acyl CoA Synthetase  Phenyl C50
   3 Hydroxy 5 phenylpentanoic acic + ATP + CoA => 3 Hydroxyphenylpentanoyl CoA + AMP + Diphosphate  (cytosol)
   Genes: k141_44_73

50. R  Hydroxyacyl CoANADP oxidoreductase
   3 Oxophenylhexanoyl CoA + H+ + NADPH <=> 3 Hydroxyphenylhexanoyl CoA + NADP+  (cytosol)
   Genes: k141_64_67

51. R hydroxy phenyl acyl CoA thioesterase  Phenyl C60
   3 Hydroxyphenylhexanoyl CoA + H2O => 3 Hydroxy 6 phenylhexanoic acid + CoA + H+  (cytosol)

52. R 3 Hydroxyacid Acyl CoA Synthetase  Phenyl C60
   3 Hydroxy 6 phenylhexanoic acid + ATP + CoA => 3 Hydroxyphenylhexanoyl CoA + AMP + Diphosphate  (cytosol)
   Genes: k141_44_73

53. R  Hydroxyacyl CoANADP oxidoreductase
   3 Oxophenylheptanoyl CoA + H+ + NADPH <=> 3 Hydroxyphenylheptanoyl CoA + NADP+  (cytosol)
   Genes: k141_64_67

54. R hydroxy phenyl acyl CoA thioesterase  Phenyl C70
   3 Hydroxyphenylheptanoyl CoA + H2O => 3 Hydroxy 7 phenylheptanoic acid + CoA + H+  (cytosol)

55. R 3 Hydroxyacid Acyl CoA Synthetase  Phenyl C70
   3 Hydroxy 7 phenylheptanoic acid + ATP + CoA => 3 Hydroxyphenylheptanoyl CoA + AMP + Diphosphate  (cytosol)
   Genes: k141_44_73

56. R  Hydroxyacyl CoANADP oxidoreductase
   3 Oxophenyloctanoyl CoA + H+ + NADPH <=> 3 Hydroxyphenyloctanoyl CoA + NADP+  (cytosol)
   Genes: k141_64_67

57. R hydroxy phenyl acyl CoA thioesterase  Phenyl C80
   3 Hydroxyphenyloctanoyl CoA + H2O => 3 Hydroxy 8 phenyloctanoic acid + CoA + H+  (cytosol)

58. R 3 Hydroxyacid Acyl CoA Synthetase  Phenyl C80
   3 Hydroxy 8 phenyloctanoic acid + ATP + CoA => 3 Hydroxyphenyloctanoyl CoA + AMP + Diphosphate  (cytosol)
   Genes: k141_44_73

59. R  Hydroxyacyl CoANADP oxidoreductase
   3 Oxophenylnonanoyl CoA + H+ + NADPH <=> 3 Hydroxyphenylnonanoyl CoA + NADP+  (cytosol)
   Genes: k141_64_67

60. R hydroxy phenyl acyl CoA thioesterase  Phenyl C90
   3 Hydroxyphenylnonanoyl CoA + H2O => 3 Hydroxy 9 phenylnonanoic acid + CoA + H+  (cytosol)

61. R 3 Hydroxyacid Acyl CoA Synthetase  Phenyl C90
   3 Hydroxy 9 phenylnonanoic acid + ATP + CoA => 3 Hydroxyphenylnonanoyl CoA + AMP + Diphosphate  (cytosol)
   Genes: k141_44_73

62. R  Hydroxyacyl CoANADP oxidoreductase
   3 Oxo 6 acetylthiohexanoyl CoA + H+ + NADPH <=> 3 Hydroxy 6 acetylthiohexanoyl CoA + NADP+  (cytosol)
   Genes: k141_64_67

63. R hydroxy acetylthio acyl CoA thioesterase  Acetylthio C60
   3 Hydroxy 6 acetylthiohexanoyl CoA + H2O => 3 Hydroxy 6acetylthiohexanoic acid + CoA + H+  (cytosol)

64. R 3 Hydroxyacid Acyl CoA Synthetase  Acetylthio C60
   3 Hydroxy 6acetylthiohexanoic acid + ATP + CoA => 3 Hydroxy 6 acetylthiohexanoyl CoA + AMP + Diphosphate  (cytosol)
   Genes: k141_44_73

65. R 3 Hydroxyacid Acyl CoA Synthetase  C101
   3 Hydroxy 4Z decenic acid + ATP + CoA => 3 Hydroxy 4Z decenoyl CoA + AMP + Diphosphate  (cytosol)
   Genes: k141_44_73 or k141_49_59

66. R hydroxy phenyl acyl CoA thioesterase  C101
   3 Hydroxy 4Z decenoyl CoA + H2O => 3 Hydroxy 4Z decenic acid + CoA + H+  (cytosol)

67. R 3 Hydroxyacid Acyl CoA Synthetase  C160
   3 Hydroxyhexadecanoic acid + ATP + CoA => 3 Hydroxyhexadecanoyl CoA + AMP + Diphosphate  (cytosol)
   Genes: k141_44_73 or k141_49_59

68. R hydroxy acyl CoA thioesterase  C160
   3 Hydroxyhexadecanoyl CoA + H2O => 3 Hydroxyhexadecanoic acid + CoA + H+  (cytosol)

69. R 3 Hydroxyacid Acyl CoA Synthetase  C50
   3 Hydroxypentanoic acid + ATP + CoA => 3 Hydroxpypentoyl CoA + AMP + Diphosphate  (cytosol)
   Genes: k141_44_73 or k141_49_59

70. 3 hydroxyacyl Coa dehydratase   3R  3 hydroxypentanoyl CoA
   3 Hydroxpypentoyl CoA <=> H2O + Pent-2-enoyl-CoA  (cytosol)

71. R hydroxy acyl CoA thioesterase  C50
   3 Hydroxpypentoyl CoA + H2O => 3 Hydroxypentanoic acid + CoA + H+  (cytosol)

72. R 3 Hydroxyacid Acyl CoA Synthetase  Acetylthio C40
   3 Hydroxy 4 acetylthiobutanoic acid + ATP + CoA => 3 Hydroxy 4 acetylthiobutanyl CoA + AMP + Diphosphate  (cytosol)
   Genes: k141_44_73

73. R hydroxy acetylthio acyl CoA thioesterase  Acetylthio C40
   3 Hydroxy 4 acetylthiobutanyl CoA + H2O => 3 Hydroxy 4 acetylthiobutanoic acid + CoA + H+  (cytosol)

Genes: k141_44_73, k141_49_59, k141_64_67

Subsystem: PHAs Metabolism